Gut microbiome atlas model msp_0359: Methane metabolism
Organism: Mitsuokella jalaludinii (metagenomic species pangenome msp_0359)
7 reactions.
The model file names no subsystems; reactions are grouped by the subsystem or pathway that their identifiers have in BiGG, VMH, KEGG or MetaCyc, so a group may be only a fragment of its pathway.

1. Hydrogen:(acceptor) oxidoreductase, EC 1.12.98.1
   Coenzyme F420 + H2 => Reduced coenzyme F420  (cytosol)

2. carbon-monoxide,water:ferredoxin oxidoreductase, EC 1.2.7.4
   H2O + CO + Oxidizedferredoxin <=> CO2 + 3 H+ + Reducedferredoxin  (cytosol)

3. rxn07849, EC 1.2.99.5
   H2O + Formylmethanofuran <=> Formate + Methanofuran  (cytosol)

4. Formate:NADP+ oxidoreductase, EC 1.2.1.43
   NADP + Formate => NADPH + CO2  (cytosol)

5. ATP:D-fructose-6-phosphate 1-phosphotransferase, EC 2.7.1.11
   ATP + D-fructose-6-phosphate => ADP + D-fructose-1,6-bisphosphate  (cytosol)

6. D-Fructose-1,6-bisphosphate 1-phosphohydrolase, EC 3.1.3.11
   H2O + D-fructose-1,6-bisphosphate => Phosphate + H+ + D-fructose-6-phosphate  (cytosol)

7. D-Fructose-1,6-bisphosphate D-glyceraldehyde-3-phosphate-lyase, EC 4.1.2.13
   D-fructose-1,6-bisphosphate <=> Glycerone-phosphate + Glyceraldehyde3-phosphate  (cytosol)